One subsystem of AGORA2 Escherichia coli 95 1288, a genome-scale metabolic model of Escherichia coli 95 1288, version 2.01: 23 reactions and 22 genes.

reaction | equation | compartment | EC | gene rule | PMID
Carbamoyl-Phosphate Synthase (Glutamine-Hydrolysing) | 2 ATP + L-glutamine + H2O + Bicarbonate -> 2 ADP + Carbamoyl phosphate + L-glutamate + 2 H+ + phosphate | cytosol | 6.3.5.5 | 1005407.3.10_4.peg or 1005407.3.11_1.peg | -
aspartate carbamoyltransferase | L-aspartate + Carbamoyl phosphate -> N-Carbamoyl-L-aspartate + H+ + phosphate | cytosol | 2.1.3.2 | 1005407.3.4747_5.peg | -
Dihydroorotase | (S)-dihydroorotate + H2O <-> N-Carbamoyl-L-aspartate + H+ | cytosol | 3.5.2.3 | 1005407.3.1226_6.peg | -
CTP Synthase (Glutamine) | ATP + L-glutamine + H2O + UTP -> ADP + CTP + L-glutamate + 2 H+ + phosphate | cytosol | 6.3.4.2 | 1005407.3.3173_19.peg | -
dihydoorotic acid dehydrogenase (quinone8) | (S)-dihydroorotate + Ubiquinone-8 -> Orotate + Ubiquinol-8 | cytosol | 1.3.5.2 | 1005407.3.979_12.peg | -
Orotidine-5-phosphate pyrophosphate phosphoribosyltransferase | Orotate + 5-Phospho-alpha-D-ribose 1-diphosphate -> Orotidine 5-phosphate + Diphosphate | cytosol | 2.4.2.10 | 1005407.3.4041_13.peg | -
Orotidine-5-Phosphate Decarboxylase | H+ + Orotidine 5-phosphate -> CO2 + UMP | cytosol | 4.1.1.23 | 1005407.3.1569_14.peg | -
dihydroorotic acid (menaquinone-8) | (S)-dihydroorotate + Menaquinone 8 -> Menaquinol 8 + Orotate | cytosol | 1.3.5.2 | 1005407.3.979_12.peg | -
Uridine Kinase (ATP:Uridine) | ATP + Uridine -> ADP + H+ + UMP | cytosol | 2.7.1.213, 2.7.1.48 | BE14_RS12395 or WP_001295424.1 or (BE14_RS08705 or WP_000808389.1) | -
cytidine kinase (dCTP:Cytidine) | Cytidine + dCTP -> CMP + dCDP + H+ | cytosol | 2.7.1.48 | BE14_RS12395 or (WP_000808389.1 or BE14_RS08705) | -
cytidine kinase (dUTP:Cytidine) | Cytidine + dUTP -> CMP + dUDP + H+ | cytosol | 2.7.1.48 | BE14_RS12395 or (BE14_RS08705 or WP_000808389.1) | -
cytidine kinase (dATP:Cytidine) | Cytidine + dATP -> CMP + dADP + H+ | cytosol | 2.7.1.48 | BE14_RS12395 or (BE14_RS08705 or WP_000808389.1) | -
cytidine kinase (dGTP:Cytidine) | Cytidine + dGTP -> CMP + dGDP + H+ | cytosol | 2.7.1.48 | BE14_RS12395 or (WP_000808389.1 or BE14_RS08705) | -
cytidine kinase (dTTP:Cytidine) | Cytidine + dTTP -> CMP + dTDP + H+ | cytosol | 2.7.1.48 | BE14_RS12395 or (WP_000808389.1 or BE14_RS08705) | -
uridine kinase (GTP:Uridine) | GTP + Uridine -> GDP + H+ + UMP | cytosol | 2.7.1.48 | BE14_RS12395 or WP_001295424.1 or (BE14_RS08705 or WP_000808389.1) | -
uridine kinase (ITP:Uridine) | ITP(3-) + Uridine -> H+ + IDP(3-) + UMP | cytosol | 2.7.1.48 | BE14_RS12395 or WP_001295424.1 or (WP_000808389.1 or BE14_RS08705) | -
uridine kinase (UTP:Uridine) | Uridine + UTP -> H+ + UDP + UMP | cytosol | 2.7.1.48 | BE14_RS12395 or (WP_000808389.1 or BE14_RS08705) | -
uridine kinase (dCTP:Uridine) | dCTP + Uridine -> dCDP + H+ + UMP | cytosol | 2.7.1.48 | BE14_RS12395 or (BE14_RS08705 or WP_000808389.1) | -
uridine kinase (dUTP:Uridine) | dUTP + Uridine -> dUDP + H+ + UMP | cytosol | 2.7.1.48 | BE14_RS12395 or (BE14_RS08705 or WP_000808389.1) | -
uridine kinase (dATP:Uridine) | dATP + Uridine -> dADP + H+ + UMP | cytosol | 2.7.1.48 | BE14_RS12395 or (WP_000808389.1 or BE14_RS08705) | -
uridine kinase (dGTP:Uridine) | dGTP + Uridine -> dGDP + H+ + UMP | cytosol | 2.7.1.48 | BE14_RS12395 or (WP_000808389.1 or BE14_RS08705) | -
uridine kinase (dTTP:Uridine) | dTTP + Uridine -> dTDP + H+ + UMP | cytosol | 2.7.1.48 | BE14_RS12395 or (WP_000808389.1 or BE14_RS08705) | -
yUMP synthetase | alpha-D-Ribose 5-phosphate + uracil <-> H2O + Pseudouridine 5-phosphate | cytosol | 4.2.1.70 | (BE14_RS10850 and BE14_RS06890) or (BE14_RS17560 and BE14_RS16425 and BE14_RS23935 and BE14_RS11465 and (WP_000079092.1 or BE14_RS09585) and (WP_000846342.1 or BE14_RS18140)) | -

Subsystem: Pyrimidine synthesis